One subsystem of 548480.3.PATRIC.KEGGprot.bhi (csbl/cdifficile_diet_interactions), a genome-scale metabolic model of an organism or community that the file does not name: 16 reactions and 28 genes.
The model file names no subsystems; reactions are grouped by the subsystem or pathway that their identifiers have in BiGG, VMH, KEGG or MetaCyc, so a group may be only a fragment of its pathway.
The model names genes by KEGG entries, such as blj:BLD_0974. These are probably homologs, not this organism's own genes.

- UDP-glucose + D-Galactose 1-phosphate <-> UDP-galactose + Glucose-1-phosphate in the cytosol. UDPglucose:alpha-D-galactose-1-phosphate uridylyltransferase (EC 2.7.7.12), encoded by blj:BLD_0974 or blo:BL1643.
- UDP-galactose <-> UDP-D-galacto-1,4-furanose in the cytosol. UDP-D-galactopyranose furanomutase (EC 5.4.99.9), encoded by lacy:A4V08_23345 or blj:BLD_1579.
- UDP-glucose <-> UDP-galactose in the cytosol. 4-epimerase (EC 5.1.3.2), encoded by blj:BLD_1768 or blj:BLD_1836.
- Galactosylglycerol + H2O <-> Glycerol + Galactose in the cytosol. Galactosylglycerol Galactohydrolase (EC 3.2.1.22), encoded by bde:BDP_2092 or blj:BLD_1483 or bsca:BBSC_0906.
- Manninotriose + H2O <-> Galactose + Melibiose in the cytosol. Manninotriose Galactohydrolase (EC 3.2.1.22), encoded by bde:BDP_2092 or blj:BLD_1483 or bsca:BBSC_0906.
- Melibiitol + H2O <-> Sorbitol + Galactose in the cytosol. Melibiitol Galactohydrolase (EC 3.2.1.22), encoded by bde:BDP_2092 or blj:BLD_1483 or bsca:BBSC_0906.
- Epimelibiose + H2O <-> D-Mannose + Galactose in the cytosol. Epimelibiose Galactohydrolase (EC 3.2.1.22), encoded by bde:BDP_2092 or blj:BLD_1483 or bsca:BBSC_0906.
- H2O + Galactinol <-> Galactose + L-Inositol in the cytosol. 3-O-Alpha-D-Galactosyl-1D-Myo-Inositol Galactohydrolase (EC 3.2.1.22), encoded by bde:BDP_2092 or blj:BLD_1483 or bsca:BBSC_0906.
- Galactinol + Sucrose <-> L-Inositol + Melitose in the cytosol. 1-alpha-D-Galactosyl-myo-inositol:sucrose (EC 2.4.1.82), encoded by mas:Mahau_2006.
- H2O + Melitose <-> Sucrose + alpha-D-Galactose in the cytosol. R06070 (EC 3.2.1.-, 3.2.1.22), encoded by bde:BDP_2092 or blj:BLD_1483 or bsca:BBSC_0906.
- Sucrose + H2O <-> D-Fructose + ALPHA-D-GLUCOSE in the cytosol. Sucrose Alpha-Glucohydrolase (EC 3.2.1.10, 3.2.1.20, 3.2.1.26), encoded by blj:BLD_1495 or cyb:CYB_1375 or blb:BBMN68_1600 or blj:BLD_1497 or blj:BLD_0123 or gwc:GWCH70_0704 or blo:BL0529 or bll:BLJ_0111 or aft:BBF96_01660 or bll:BLJ_1989.
- H2O + Stachyose <-> D-Fructose + Manninotriose in the cytosol. Stachyose Fructohydrolase (EC 3.2.1.26), encoded by blj:BLD_0123.
- H2O + Melitose <-> D-Fructose + Melibiose in the cytosol. Raffinose Fructohydrolase (EC 3.2.1.26), encoded by blj:BLD_0123.
- Melibiose + H2O <-> alpha-D-Galactose + ALPHA-D-GLUCOSE in the cytosol. Melibiose Galactohydrolase (EC 3.2.1.22), encoded by bde:BDP_2092 or blj:BLD_1483 or bsca:BBSC_0906.
- Stachyose + H2O <-> Melitose + alpha-D-Galactose in the cytosol. R03634 (EC 3.2.1.22), encoded by bde:BDP_2092 or blj:BLD_1483 or bsca:BBSC_0906.
- beta-Lactose + H2O <-> beta D-Galactose + ALPHA-D-GLUCOSE in the cytosol. Lactose galactohydrolase (EC 3.2.1.108), encoded by pms:KNP414_06207 or bbp:BBPR_0482 or grc:GI584_08315 or blf:BLIF_0659 or blb:BBMN68_1812 or hyz:AXW84_20265 or pmw:B2K_29645 or lrs:PX52LOC_03356.

Genes: blj:BLD_1495, cyb:CYB_1375, blb:BBMN68_1600, blj:BLD_1497, blj:BLD_0123, gwc:GWCH70_0704, blo:BL0529, bll:BLJ_0111, aft:BBF96_01660, bll:BLJ_1989, mas:Mahau_2006, blj:BLD_0974, blo:BL1643, bde:BDP_2092, blj:BLD_1483, bsca:BBSC_0906, pms:KNP414_06207, bbp:BBPR_0482, grc:GI584_08315, blf:BLIF_0659, blb:BBMN68_1812, hyz:AXW84_20265, pmw:B2K_29645, lrs:PX52LOC_03356, lacy:A4V08_23345, blj:BLD_1579, blj:BLD_1768, blj:BLD_1836

Subsystem: Galactose metabolism